Reactions with no subsystem in an organism or community that the file does not name (part 99 of 112)
Subsystem of modelKMX_HSA (edkerk/pcSecYeastSpecies), a genome-scale metabolic model of an organism or community that the file does not name. It holds 17131 reactions and 738 genes.

- 367 ATP + 734 H2O + 367 GTP + 12 Val-tRNA(Val) + 12 Ile-tRNA(Ile) + 23 Leu-tRNA(Leu) + 4 Trp-tRNA(Trp) + 6 Met-tRNA(Met) + 2 Cys-tRNA(Cys) + 3 His-tRNA(His) + 11 Tyr-tRNA(Tyr) + 9 Ala-tRNA(Ala) + 5 Asn-tRNA(Asn) + 10 Gln-tRNA(Gln) + 9 Gly-tRNA(Gly) + 12 Lys-tRNA(Lys) + 18 Phe-tRNA(Phe) + 7 Pro-tRNA(Pro) + 8 Ser-tRNA(Ser) + 7 Thr-tRNA(Thr) + 7 Asp-tRNA(Asp) + 9 s_0428 + 9 s_0748 → 734 H+ + 367 ADP + 734 phosphate + 367 GDP + 12 tRNA(Val), cytoplasmic + 12 tRNA(Ile), cytoplasmic + 23 tRNA(Leu), cytoplasmic + 4 tRNA(Trp), cytoplasmic + 6 tRNA(Met), cytoplasmic + 2 tRNA(Cys), cytoplasmic + 3 tRNA(His), cytoplasmic + 11 tRNA(Tyr), cytoplasmic + 9 tRNA(Ala), cytoplasmic + 5 tRNA(Asn), cytoplasmic + 10 tRNA(Gln), cytoplasmic + 9 tRNA(Gly), cytoplasmic + 12 tRNA(Lys), cytoplasmic + 18 tRNA(Phe), cytoplasmic + 7 tRNA(Pro), cytoplasmic + 8 tRNA(Ser), cytoplasmic + 7 tRNA(Thr), cytoplasmic + 7 tRNA(Asp), cytoplasmic + 9 s_1583 + 9 s_1591 + KLMA 10441 peptide in the cytoplasm. r_KLMA_10441_peptide_translation, no gene assigned.
- 435 ATP + 870 H2O + 435 GTP + 19 Val-tRNA(Val) + 12 Ile-tRNA(Ile) + 20 Leu-tRNA(Leu) + 3 Trp-tRNA(Trp) + 7 Met-tRNA(Met) + 3 Cys-tRNA(Cys) + 4 His-tRNA(His) + 8 Tyr-tRNA(Tyr) + 12 Ala-tRNA(Ala) + 8 Asn-tRNA(Asn) + 15 Gln-tRNA(Gln) + 13 Gly-tRNA(Gly) + 14 Lys-tRNA(Lys) + 13 Phe-tRNA(Phe) + 3 Pro-tRNA(Pro) + 20 Ser-tRNA(Ser) + 9 Thr-tRNA(Thr) + 10 Asp-tRNA(Asp) + 12 s_0428 + 12 s_0748 → 870 H+ + 435 ADP + 870 phosphate + 435 GDP + 19 tRNA(Val), cytoplasmic + 12 tRNA(Ile), cytoplasmic + 20 tRNA(Leu), cytoplasmic + 3 tRNA(Trp), cytoplasmic + 7 tRNA(Met), cytoplasmic + 3 tRNA(Cys), cytoplasmic + 4 tRNA(His), cytoplasmic + 8 tRNA(Tyr), cytoplasmic + 12 tRNA(Ala), cytoplasmic + 8 tRNA(Asn), cytoplasmic + 15 tRNA(Gln), cytoplasmic + 13 tRNA(Gly), cytoplasmic + 14 tRNA(Lys), cytoplasmic + 13 tRNA(Phe), cytoplasmic + 3 tRNA(Pro), cytoplasmic + 20 tRNA(Ser), cytoplasmic + 9 tRNA(Thr), cytoplasmic + 10 tRNA(Asp), cytoplasmic + 12 s_1583 + 12 s_1591 + KLMA 10448 peptide in the cytoplasm. r_KLMA_10448_peptide_translation, no gene assigned.
- 1261 ATP + 2522 H2O + 1261 GTP + 34 Val-tRNA(Val) + 33 Ile-tRNA(Ile) + 72 Leu-tRNA(Leu) + 10 Trp-tRNA(Trp) + 14 Met-tRNA(Met) + 8 Cys-tRNA(Cys) + 15 His-tRNA(His) + 19 Tyr-tRNA(Tyr) + 35 Ala-tRNA(Ala) + 32 Asn-tRNA(Asn) + 13 Gln-tRNA(Gln) + 29 Gly-tRNA(Gly) + 40 Lys-tRNA(Lys) + 31 Phe-tRNA(Phe) + 37 Pro-tRNA(Pro) + 63 Ser-tRNA(Ser) + 40 Thr-tRNA(Thr) + 35 Asp-tRNA(Asp) + 22 s_0428 + 48 s_0748 → 2522 H+ + 1261 ADP + 2522 phosphate + 1261 GDP + 34 tRNA(Val), cytoplasmic + 33 tRNA(Ile), cytoplasmic + 72 tRNA(Leu), cytoplasmic + 10 tRNA(Trp), cytoplasmic + 14 tRNA(Met), cytoplasmic + 8 tRNA(Cys), cytoplasmic + 15 tRNA(His), cytoplasmic + 19 tRNA(Tyr), cytoplasmic + 35 tRNA(Ala), cytoplasmic + 32 tRNA(Asn), cytoplasmic + 13 tRNA(Gln), cytoplasmic + 29 tRNA(Gly), cytoplasmic + 40 tRNA(Lys), cytoplasmic + 31 tRNA(Phe), cytoplasmic + 37 tRNA(Pro), cytoplasmic + 63 tRNA(Ser), cytoplasmic + 40 tRNA(Thr), cytoplasmic + 35 tRNA(Asp), cytoplasmic + 22 s_1583 + 48 s_1591 + KLMA 10478 peptide in the cytoplasm. r_KLMA_10478_peptide_translation, no gene assigned.
- 1669 ATP + 3338 H2O + 1669 GTP + 54 Val-tRNA(Val) + 56 Ile-tRNA(Ile) + 90 Leu-tRNA(Leu) + 5 Trp-tRNA(Trp) + 13 Met-tRNA(Met) + 10 Cys-tRNA(Cys) + 15 His-tRNA(His) + 23 Tyr-tRNA(Tyr) + 58 Ala-tRNA(Ala) + 42 Asn-tRNA(Asn) + 28 Gln-tRNA(Gln) + 15 Gly-tRNA(Gly) + 49 Lys-tRNA(Lys) + 34 Phe-tRNA(Phe) + 34 Pro-tRNA(Pro) + 95 Ser-tRNA(Ser) + 33 Thr-tRNA(Thr) + 73 Asp-tRNA(Asp) + 39 s_0428 + 68 s_0748 → 3338 H+ + 1669 ADP + 3338 phosphate + 1669 GDP + 54 tRNA(Val), cytoplasmic + 56 tRNA(Ile), cytoplasmic + 90 tRNA(Leu), cytoplasmic + 5 tRNA(Trp), cytoplasmic + 13 tRNA(Met), cytoplasmic + 10 tRNA(Cys), cytoplasmic + 15 tRNA(His), cytoplasmic + 23 tRNA(Tyr), cytoplasmic + 58 tRNA(Ala), cytoplasmic + 42 tRNA(Asn), cytoplasmic + 28 tRNA(Gln), cytoplasmic + 15 tRNA(Gly), cytoplasmic + 49 tRNA(Lys), cytoplasmic + 34 tRNA(Phe), cytoplasmic + 34 tRNA(Pro), cytoplasmic + 95 tRNA(Ser), cytoplasmic + 33 tRNA(Thr), cytoplasmic + 73 tRNA(Asp), cytoplasmic + 39 s_1583 + 68 s_1591 + KLMA 10480 peptide in the cytoplasm. r_KLMA_10480_peptide_translation, no gene assigned.
- 1961 ATP + 3922 H2O + 1961 GTP + 73 Val-tRNA(Val) + 84 Ile-tRNA(Ile) + 102 Leu-tRNA(Leu) + 27 Trp-tRNA(Trp) + 26 Met-tRNA(Met) + 9 Cys-tRNA(Cys) + 28 His-tRNA(His) + 46 Tyr-tRNA(Tyr) + 54 Ala-tRNA(Ala) + 33 Asn-tRNA(Asn) + 24 Gln-tRNA(Gln) + 47 Gly-tRNA(Gly) + 33 Lys-tRNA(Lys) + 59 Phe-tRNA(Phe) + 43 Pro-tRNA(Pro) + 72 Ser-tRNA(Ser) + 76 Thr-tRNA(Thr) + 56 Asp-tRNA(Asp) + 34 s_0428 + 54 s_0748 → 3922 H+ + 1961 ADP + 3922 phosphate + 1961 GDP + 73 tRNA(Val), cytoplasmic + 84 tRNA(Ile), cytoplasmic + 102 tRNA(Leu), cytoplasmic + 27 tRNA(Trp), cytoplasmic + 26 tRNA(Met), cytoplasmic + 9 tRNA(Cys), cytoplasmic + 28 tRNA(His), cytoplasmic + 46 tRNA(Tyr), cytoplasmic + 54 tRNA(Ala), cytoplasmic + 33 tRNA(Asn), cytoplasmic + 24 tRNA(Gln), cytoplasmic + 47 tRNA(Gly), cytoplasmic + 33 tRNA(Lys), cytoplasmic + 59 tRNA(Phe), cytoplasmic + 43 tRNA(Pro), cytoplasmic + 72 tRNA(Ser), cytoplasmic + 76 tRNA(Thr), cytoplasmic + 56 tRNA(Asp), cytoplasmic + 34 s_1583 + 54 s_1591 + KLMA 10548 peptide in the cytoplasm. r_KLMA_10548_peptide_translation, no gene assigned.
- 777 ATP + 1554 H2O + 777 GTP + 14 Val-tRNA(Val) + 11 Ile-tRNA(Ile) + 24 Leu-tRNA(Leu) + Trp-tRNA(Trp) + 17 Met-tRNA(Met) + 4 His-tRNA(His) + 4 Tyr-tRNA(Tyr) + 52 Ala-tRNA(Ala) + 25 Asn-tRNA(Asn) + 27 Gln-tRNA(Gln) + 50 Gly-tRNA(Gly) + 8 Lys-tRNA(Lys) + 18 Phe-tRNA(Phe) + 25 Pro-tRNA(Pro) + 41 Ser-tRNA(Ser) + 17 Thr-tRNA(Thr) + 19 Asp-tRNA(Asp) + 15 s_0428 + 16 s_0748 → 1554 H+ + 777 ADP + 1554 phosphate + 777 GDP + 14 tRNA(Val), cytoplasmic + 11 tRNA(Ile), cytoplasmic + 24 tRNA(Leu), cytoplasmic + tRNA(Trp), cytoplasmic + 17 tRNA(Met), cytoplasmic + 4 tRNA(His), cytoplasmic + 4 tRNA(Tyr), cytoplasmic + 52 tRNA(Ala), cytoplasmic + 25 tRNA(Asn), cytoplasmic + 27 tRNA(Gln), cytoplasmic + 50 tRNA(Gly), cytoplasmic + 8 tRNA(Lys), cytoplasmic + 18 tRNA(Phe), cytoplasmic + 25 tRNA(Pro), cytoplasmic + 41 tRNA(Ser), cytoplasmic + 17 tRNA(Thr), cytoplasmic + 19 tRNA(Asp), cytoplasmic + 15 s_1583 + 16 s_1591 + KLMA 10585 peptide in the cytoplasm. r_KLMA_10585_peptide_translation, no gene assigned.
- 553 ATP + 1106 H2O + 553 GTP + 18 Val-tRNA(Val) + 16 Ile-tRNA(Ile) + 20 Leu-tRNA(Leu) + 9 Met-tRNA(Met) + 2 Cys-tRNA(Cys) + 7 His-tRNA(His) + 5 Tyr-tRNA(Tyr) + 20 Ala-tRNA(Ala) + 7 Asn-tRNA(Asn) + 16 Gln-tRNA(Gln) + 19 Gly-tRNA(Gly) + 23 Lys-tRNA(Lys) + 10 Phe-tRNA(Phe) + 24 Pro-tRNA(Pro) + 19 Ser-tRNA(Ser) + 10 Thr-tRNA(Thr) + 17 Asp-tRNA(Asp) + 14 s_0428 + 20 s_0748 → 1106 H+ + 553 ADP + 1106 phosphate + 553 GDP + 18 tRNA(Val), cytoplasmic + 16 tRNA(Ile), cytoplasmic + 20 tRNA(Leu), cytoplasmic + 9 tRNA(Met), cytoplasmic + 2 tRNA(Cys), cytoplasmic + 7 tRNA(His), cytoplasmic + 5 tRNA(Tyr), cytoplasmic + 20 tRNA(Ala), cytoplasmic + 7 tRNA(Asn), cytoplasmic + 16 tRNA(Gln), cytoplasmic + 19 tRNA(Gly), cytoplasmic + 23 tRNA(Lys), cytoplasmic + 10 tRNA(Phe), cytoplasmic + 24 tRNA(Pro), cytoplasmic + 19 tRNA(Ser), cytoplasmic + 10 tRNA(Thr), cytoplasmic + 17 tRNA(Asp), cytoplasmic + 14 s_1583 + 20 s_1591 + KLMA 10588 peptide in the cytoplasm. r_KLMA_10588_peptide_translation, no gene assigned.
- 341 ATP + 682 H2O + 341 GTP + 11 Val-tRNA(Val) + 10 Ile-tRNA(Ile) + 17 Leu-tRNA(Leu) + 3 Trp-tRNA(Trp) + 2 Met-tRNA(Met) + Cys-tRNA(Cys) + 2 His-tRNA(His) + 10 Tyr-tRNA(Tyr) + 10 Ala-tRNA(Ala) + 8 Asn-tRNA(Asn) + 12 Gln-tRNA(Gln) + 8 Gly-tRNA(Gly) + 18 Lys-tRNA(Lys) + 14 Phe-tRNA(Phe) + 2 Pro-tRNA(Pro) + 13 Ser-tRNA(Ser) + 10 Thr-tRNA(Thr) + 4 Asp-tRNA(Asp) + 3 s_0428 + 12 s_0748 → 682 H+ + 341 ADP + 682 phosphate + 341 GDP + 11 tRNA(Val), cytoplasmic + 10 tRNA(Ile), cytoplasmic + 17 tRNA(Leu), cytoplasmic + 3 tRNA(Trp), cytoplasmic + 2 tRNA(Met), cytoplasmic + tRNA(Cys), cytoplasmic + 2 tRNA(His), cytoplasmic + 10 tRNA(Tyr), cytoplasmic + 10 tRNA(Ala), cytoplasmic + 8 tRNA(Asn), cytoplasmic + 12 tRNA(Gln), cytoplasmic + 8 tRNA(Gly), cytoplasmic + 18 tRNA(Lys), cytoplasmic + 14 tRNA(Phe), cytoplasmic + 2 tRNA(Pro), cytoplasmic + 13 tRNA(Ser), cytoplasmic + 10 tRNA(Thr), cytoplasmic + 4 tRNA(Asp), cytoplasmic + 3 s_1583 + 12 s_1591 + KLMA 10618 peptide in the cytoplasm. r_KLMA_10618_peptide_translation, no gene assigned.
- 781 ATP + 1562 H2O + 781 GTP + 20 Val-tRNA(Val) + 18 Ile-tRNA(Ile) + 31 Leu-tRNA(Leu) + 11 Met-tRNA(Met) + 4 Cys-tRNA(Cys) + 8 His-tRNA(His) + 6 Tyr-tRNA(Tyr) + 49 Ala-tRNA(Ala) + 18 Asn-tRNA(Asn) + 22 Gln-tRNA(Gln) + 23 Gly-tRNA(Gly) + 16 Lys-tRNA(Lys) + 11 Phe-tRNA(Phe) + 18 Pro-tRNA(Pro) + 27 Ser-tRNA(Ser) + 29 Thr-tRNA(Thr) + 23 Asp-tRNA(Asp) + 13 s_0428 + 43 s_0748 → 1562 H+ + 781 ADP + 1562 phosphate + 781 GDP + 20 tRNA(Val), cytoplasmic + 18 tRNA(Ile), cytoplasmic + 31 tRNA(Leu), cytoplasmic + 11 tRNA(Met), cytoplasmic + 4 tRNA(Cys), cytoplasmic + 8 tRNA(His), cytoplasmic + 6 tRNA(Tyr), cytoplasmic + 49 tRNA(Ala), cytoplasmic + 18 tRNA(Asn), cytoplasmic + 22 tRNA(Gln), cytoplasmic + 23 tRNA(Gly), cytoplasmic + 16 tRNA(Lys), cytoplasmic + 11 tRNA(Phe), cytoplasmic + 18 tRNA(Pro), cytoplasmic + 27 tRNA(Ser), cytoplasmic + 29 tRNA(Thr), cytoplasmic + 23 tRNA(Asp), cytoplasmic + 13 s_1583 + 43 s_1591 + KLMA 10706 peptide in the cytoplasm. r_KLMA_10706_peptide_translation, no gene assigned.
- 2757 ATP + 5514 H2O + 2757 GTP + 88 Val-tRNA(Val) + 114 Ile-tRNA(Ile) + 177 Leu-tRNA(Leu) + 9 Trp-tRNA(Trp) + 19 Met-tRNA(Met) + 19 Cys-tRNA(Cys) + 24 His-tRNA(His) + 37 Tyr-tRNA(Tyr) + 72 Ala-tRNA(Ala) + 81 Asn-tRNA(Asn) + 54 Gln-tRNA(Gln) + 50 Gly-tRNA(Gly) + 95 Lys-tRNA(Lys) + 63 Phe-tRNA(Phe) + 50 Pro-tRNA(Pro) + 124 Ser-tRNA(Ser) + 64 Thr-tRNA(Thr) + 108 Asp-tRNA(Asp) + 40 s_0428 + 90 s_0748 → 5514 H+ + 2757 ADP + 5514 phosphate + 2757 GDP + 88 tRNA(Val), cytoplasmic + 114 tRNA(Ile), cytoplasmic + 177 tRNA(Leu), cytoplasmic + 9 tRNA(Trp), cytoplasmic + 19 tRNA(Met), cytoplasmic + 19 tRNA(Cys), cytoplasmic + 24 tRNA(His), cytoplasmic + 37 tRNA(Tyr), cytoplasmic + 72 tRNA(Ala), cytoplasmic + 81 tRNA(Asn), cytoplasmic + 54 tRNA(Gln), cytoplasmic + 50 tRNA(Gly), cytoplasmic + 95 tRNA(Lys), cytoplasmic + 63 tRNA(Phe), cytoplasmic + 50 tRNA(Pro), cytoplasmic + 124 tRNA(Ser), cytoplasmic + 64 tRNA(Thr), cytoplasmic + 108 tRNA(Asp), cytoplasmic + 40 s_1583 + 90 s_1591 + KLMA 10729 peptide in the cytoplasm. r_KLMA_10729_peptide_translation, no gene assigned.
- 381 ATP + 762 H2O + 381 GTP + 10 Val-tRNA(Val) + 18 Ile-tRNA(Ile) + 29 Leu-tRNA(Leu) + 7 Trp-tRNA(Trp) + 7 Met-tRNA(Met) + 5 His-tRNA(His) + 15 Tyr-tRNA(Tyr) + 8 Ala-tRNA(Ala) + 4 Asn-tRNA(Asn) + 6 Gln-tRNA(Gln) + 12 Gly-tRNA(Gly) + 9 Lys-tRNA(Lys) + 9 Phe-tRNA(Phe) + 6 Pro-tRNA(Pro) + 15 Ser-tRNA(Ser) + 9 Thr-tRNA(Thr) + 8 Asp-tRNA(Asp) + 7 s_0428 + 6 s_0748 → 762 H+ + 381 ADP + 762 phosphate + 381 GDP + 10 tRNA(Val), cytoplasmic + 18 tRNA(Ile), cytoplasmic + 29 tRNA(Leu), cytoplasmic + 7 tRNA(Trp), cytoplasmic + 7 tRNA(Met), cytoplasmic + 5 tRNA(His), cytoplasmic + 15 tRNA(Tyr), cytoplasmic + 8 tRNA(Ala), cytoplasmic + 4 tRNA(Asn), cytoplasmic + 6 tRNA(Gln), cytoplasmic + 12 tRNA(Gly), cytoplasmic + 9 tRNA(Lys), cytoplasmic + 9 tRNA(Phe), cytoplasmic + 6 tRNA(Pro), cytoplasmic + 15 tRNA(Ser), cytoplasmic + 9 tRNA(Thr), cytoplasmic + 8 tRNA(Asp), cytoplasmic + 7 s_1583 + 6 s_1591 + KLMA 10751 peptide in the cytoplasm. r_KLMA_10751_peptide_translation, no gene assigned.
- 4711 ATP + 9422 H2O + 4711 GTP + 158 Val-tRNA(Val) + 112 Ile-tRNA(Ile) + 159 Leu-tRNA(Leu) + 14 Trp-tRNA(Trp) + 30 Met-tRNA(Met) + Cys-tRNA(Cys) + 66 His-tRNA(His) + 61 Tyr-tRNA(Tyr) + 139 Ala-tRNA(Ala) + 155 Asn-tRNA(Asn) + 133 Gln-tRNA(Gln) + 90 Gly-tRNA(Gly) + 140 Lys-tRNA(Lys) + 54 Phe-tRNA(Phe) + 212 Pro-tRNA(Pro) + 305 Ser-tRNA(Ser) + 131 Thr-tRNA(Thr) + 128 Asp-tRNA(Asp) + 63 s_0428 + 204 s_0748 → 9422 H+ + 4711 ADP + 9422 phosphate + 4711 GDP + 158 tRNA(Val), cytoplasmic + 112 tRNA(Ile), cytoplasmic + 159 tRNA(Leu), cytoplasmic + 14 tRNA(Trp), cytoplasmic + 30 tRNA(Met), cytoplasmic + tRNA(Cys), cytoplasmic + 66 tRNA(His), cytoplasmic + 61 tRNA(Tyr), cytoplasmic + 139 tRNA(Ala), cytoplasmic + 155 tRNA(Asn), cytoplasmic + 133 tRNA(Gln), cytoplasmic + 90 tRNA(Gly), cytoplasmic + 140 tRNA(Lys), cytoplasmic + 54 tRNA(Phe), cytoplasmic + 212 tRNA(Pro), cytoplasmic + 305 tRNA(Ser), cytoplasmic + 131 tRNA(Thr), cytoplasmic + 128 tRNA(Asp), cytoplasmic + 63 s_1583 + 204 s_1591 + KLMA 10779 peptide in the cytoplasm. r_KLMA_10779_peptide_translation, no gene assigned.
- 495 ATP + 990 H2O + 495 GTP + 14 Val-tRNA(Val) + 13 Ile-tRNA(Ile) + 32 Leu-tRNA(Leu) + 4 Trp-tRNA(Trp) + 4 Met-tRNA(Met) + 4 Cys-tRNA(Cys) + 5 His-tRNA(His) + 14 Tyr-tRNA(Tyr) + 15 Ala-tRNA(Ala) + 8 Asn-tRNA(Asn) + 9 Gln-tRNA(Gln) + 12 Gly-tRNA(Gly) + 25 Lys-tRNA(Lys) + 15 Phe-tRNA(Phe) + 15 Pro-tRNA(Pro) + 19 Ser-tRNA(Ser) + 7 Thr-tRNA(Thr) + 10 Asp-tRNA(Asp) + 11 s_0428 + 11 s_0748 → 990 H+ + 495 ADP + 990 phosphate + 495 GDP + 14 tRNA(Val), cytoplasmic + 13 tRNA(Ile), cytoplasmic + 32 tRNA(Leu), cytoplasmic + 4 tRNA(Trp), cytoplasmic + 4 tRNA(Met), cytoplasmic + 4 tRNA(Cys), cytoplasmic + 5 tRNA(His), cytoplasmic + 14 tRNA(Tyr), cytoplasmic + 15 tRNA(Ala), cytoplasmic + 8 tRNA(Asn), cytoplasmic + 9 tRNA(Gln), cytoplasmic + 12 tRNA(Gly), cytoplasmic + 25 tRNA(Lys), cytoplasmic + 15 tRNA(Phe), cytoplasmic + 15 tRNA(Pro), cytoplasmic + 19 tRNA(Ser), cytoplasmic + 7 tRNA(Thr), cytoplasmic + 10 tRNA(Asp), cytoplasmic + 11 s_1583 + 11 s_1591 + KLMA 10793 peptide in the cytoplasm. r_KLMA_10793_peptide_translation, no gene assigned.
- 711 ATP + 1422 H2O + 711 GTP + 13 Val-tRNA(Val) + 14 Ile-tRNA(Ile) + 36 Leu-tRNA(Leu) + 10 Trp-tRNA(Trp) + 6 Met-tRNA(Met) + 12 Cys-tRNA(Cys) + 5 His-tRNA(His) + 20 Tyr-tRNA(Tyr) + 14 Ala-tRNA(Ala) + 23 Asn-tRNA(Asn) + 15 Gln-tRNA(Gln) + 17 Gly-tRNA(Gly) + 25 Lys-tRNA(Lys) + 15 Phe-tRNA(Phe) + 7 Pro-tRNA(Pro) + 28 Ser-tRNA(Ser) + 17 Thr-tRNA(Thr) + 27 Asp-tRNA(Asp) + 22 s_0428 + 29 s_0748 → 1422 H+ + 711 ADP + 1422 phosphate + 711 GDP + 13 tRNA(Val), cytoplasmic + 14 tRNA(Ile), cytoplasmic + 36 tRNA(Leu), cytoplasmic + 10 tRNA(Trp), cytoplasmic + 6 tRNA(Met), cytoplasmic + 12 tRNA(Cys), cytoplasmic + 5 tRNA(His), cytoplasmic + 20 tRNA(Tyr), cytoplasmic + 14 tRNA(Ala), cytoplasmic + 23 tRNA(Asn), cytoplasmic + 15 tRNA(Gln), cytoplasmic + 17 tRNA(Gly), cytoplasmic + 25 tRNA(Lys), cytoplasmic + 15 tRNA(Phe), cytoplasmic + 7 tRNA(Pro), cytoplasmic + 28 tRNA(Ser), cytoplasmic + 17 tRNA(Thr), cytoplasmic + 27 tRNA(Asp), cytoplasmic + 22 s_1583 + 29 s_1591 + KLMA 10796 peptide in the cytoplasm. r_KLMA_10796_peptide_translation, no gene assigned.
- 1195 ATP + 2390 H2O + 1195 GTP + 35 Val-tRNA(Val) + 29 Ile-tRNA(Ile) + 55 Leu-tRNA(Leu) + 8 Trp-tRNA(Trp) + 15 Met-tRNA(Met) + 9 Cys-tRNA(Cys) + 25 His-tRNA(His) + 19 Tyr-tRNA(Tyr) + 33 Ala-tRNA(Ala) + 27 Asn-tRNA(Asn) + 33 Gln-tRNA(Gln) + 37 Gly-tRNA(Gly) + 33 Lys-tRNA(Lys) + 22 Phe-tRNA(Phe) + 26 Pro-tRNA(Pro) + 57 Ser-tRNA(Ser) + 42 Thr-tRNA(Thr) + 29 Asp-tRNA(Asp) + 22 s_0428 + 41 s_0748 → 2390 H+ + 1195 ADP + 2390 phosphate + 1195 GDP + 35 tRNA(Val), cytoplasmic + 29 tRNA(Ile), cytoplasmic + 55 tRNA(Leu), cytoplasmic + 8 tRNA(Trp), cytoplasmic + 15 tRNA(Met), cytoplasmic + 9 tRNA(Cys), cytoplasmic + 25 tRNA(His), cytoplasmic + 19 tRNA(Tyr), cytoplasmic + 33 tRNA(Ala), cytoplasmic + 27 tRNA(Asn), cytoplasmic + 33 tRNA(Gln), cytoplasmic + 37 tRNA(Gly), cytoplasmic + 33 tRNA(Lys), cytoplasmic + 22 tRNA(Phe), cytoplasmic + 26 tRNA(Pro), cytoplasmic + 57 tRNA(Ser), cytoplasmic + 42 tRNA(Thr), cytoplasmic + 29 tRNA(Asp), cytoplasmic + 22 s_1583 + 41 s_1591 + KLMA 10812 peptide in the cytoplasm. r_KLMA_10812_peptide_translation, no gene assigned.
- 405 ATP + 810 H2O + 405 GTP + 12 Val-tRNA(Val) + 7 Ile-tRNA(Ile) + 14 Leu-tRNA(Leu) + 2 Trp-tRNA(Trp) + 8 Met-tRNA(Met) + 3 His-tRNA(His) + 5 Tyr-tRNA(Tyr) + 12 Ala-tRNA(Ala) + 12 Asn-tRNA(Asn) + 10 Gln-tRNA(Gln) + 14 Gly-tRNA(Gly) + 11 Lys-tRNA(Lys) + 5 Phe-tRNA(Phe) + 12 Pro-tRNA(Pro) + 23 Ser-tRNA(Ser) + 12 Thr-tRNA(Thr) + 11 Asp-tRNA(Asp) + 15 s_0428 + 14 s_0748 → 810 H+ + 405 ADP + 810 phosphate + 405 GDP + 12 tRNA(Val), cytoplasmic + 7 tRNA(Ile), cytoplasmic + 14 tRNA(Leu), cytoplasmic + 2 tRNA(Trp), cytoplasmic + 8 tRNA(Met), cytoplasmic + 3 tRNA(His), cytoplasmic + 5 tRNA(Tyr), cytoplasmic + 12 tRNA(Ala), cytoplasmic + 12 tRNA(Asn), cytoplasmic + 10 tRNA(Gln), cytoplasmic + 14 tRNA(Gly), cytoplasmic + 11 tRNA(Lys), cytoplasmic + 5 tRNA(Phe), cytoplasmic + 12 tRNA(Pro), cytoplasmic + 23 tRNA(Ser), cytoplasmic + 12 tRNA(Thr), cytoplasmic + 11 tRNA(Asp), cytoplasmic + 15 s_1583 + 14 s_1591 + KLMA 20068 peptide in the cytoplasm. r_KLMA_20068_peptide_translation, no gene assigned.
- 1443 ATP + 2886 H2O + 1443 GTP + 40 Val-tRNA(Val) + 36 Ile-tRNA(Ile) + 81 Leu-tRNA(Leu) + 4 Trp-tRNA(Trp) + 24 Met-tRNA(Met) + 5 Cys-tRNA(Cys) + 12 His-tRNA(His) + 11 Tyr-tRNA(Tyr) + 39 Ala-tRNA(Ala) + 44 Asn-tRNA(Asn) + 46 Gln-tRNA(Gln) + 21 Gly-tRNA(Gly) + 54 Lys-tRNA(Lys) + 24 Phe-tRNA(Phe) + 23 Pro-tRNA(Pro) + 79 Ser-tRNA(Ser) + 46 Thr-tRNA(Thr) + 44 Asp-tRNA(Asp) + 44 s_0428 + 44 s_0748 → 2886 H+ + 1443 ADP + 2886 phosphate + 1443 GDP + 40 tRNA(Val), cytoplasmic + 36 tRNA(Ile), cytoplasmic + 81 tRNA(Leu), cytoplasmic + 4 tRNA(Trp), cytoplasmic + 24 tRNA(Met), cytoplasmic + 5 tRNA(Cys), cytoplasmic + 12 tRNA(His), cytoplasmic + 11 tRNA(Tyr), cytoplasmic + 39 tRNA(Ala), cytoplasmic + 44 tRNA(Asn), cytoplasmic + 46 tRNA(Gln), cytoplasmic + 21 tRNA(Gly), cytoplasmic + 54 tRNA(Lys), cytoplasmic + 24 tRNA(Phe), cytoplasmic + 23 tRNA(Pro), cytoplasmic + 79 tRNA(Ser), cytoplasmic + 46 tRNA(Thr), cytoplasmic + 44 tRNA(Asp), cytoplasmic + 44 s_1583 + 44 s_1591 + KLMA 20078 peptide in the cytoplasm. r_KLMA_20078_peptide_translation, no gene assigned.
- 1971 ATP + 3942 H2O + 1971 GTP + 51 Val-tRNA(Val) + 59 Ile-tRNA(Ile) + 120 Leu-tRNA(Leu) + 9 Trp-tRNA(Trp) + 24 Met-tRNA(Met) + 6 Cys-tRNA(Cys) + 23 His-tRNA(His) + 25 Tyr-tRNA(Tyr) + 58 Ala-tRNA(Ala) + 62 Asn-tRNA(Asn) + 40 Gln-tRNA(Gln) + 33 Gly-tRNA(Gly) + 74 Lys-tRNA(Lys) + 55 Phe-tRNA(Phe) + 19 Pro-tRNA(Pro) + 90 Ser-tRNA(Ser) + 69 Thr-tRNA(Thr) + 63 Asp-tRNA(Asp) + 34 s_0428 + 71 s_0748 → 3942 H+ + 1971 ADP + 3942 phosphate + 1971 GDP + 51 tRNA(Val), cytoplasmic + 59 tRNA(Ile), cytoplasmic + 120 tRNA(Leu), cytoplasmic + 9 tRNA(Trp), cytoplasmic + 24 tRNA(Met), cytoplasmic + 6 tRNA(Cys), cytoplasmic + 23 tRNA(His), cytoplasmic + 25 tRNA(Tyr), cytoplasmic + 58 tRNA(Ala), cytoplasmic + 62 tRNA(Asn), cytoplasmic + 40 tRNA(Gln), cytoplasmic + 33 tRNA(Gly), cytoplasmic + 74 tRNA(Lys), cytoplasmic + 55 tRNA(Phe), cytoplasmic + 19 tRNA(Pro), cytoplasmic + 90 tRNA(Ser), cytoplasmic + 69 tRNA(Thr), cytoplasmic + 63 tRNA(Asp), cytoplasmic + 34 s_1583 + 71 s_1591 + KLMA 20081 peptide in the cytoplasm. r_KLMA_20081_peptide_translation, no gene assigned.
- 3311 ATP + 6622 H2O + 3311 GTP + 120 Val-tRNA(Val) + 122 Ile-tRNA(Ile) + 196 Leu-tRNA(Leu) + 13 Trp-tRNA(Trp) + 16 Met-tRNA(Met) + 12 Cys-tRNA(Cys) + 28 His-tRNA(His) + 70 Tyr-tRNA(Tyr) + 127 Ala-tRNA(Ala) + 114 Asn-tRNA(Asn) + 71 Gln-tRNA(Gln) + 62 Gly-tRNA(Gly) + 115 Lys-tRNA(Lys) + 73 Phe-tRNA(Phe) + 55 Pro-tRNA(Pro) + 105 Ser-tRNA(Ser) + 83 Thr-tRNA(Thr) + 98 Asp-tRNA(Asp) + 52 s_0428 + 123 s_0748 → 6622 H+ + 3311 ADP + 6622 phosphate + 3311 GDP + 120 tRNA(Val), cytoplasmic + 122 tRNA(Ile), cytoplasmic + 196 tRNA(Leu), cytoplasmic + 13 tRNA(Trp), cytoplasmic + 16 tRNA(Met), cytoplasmic + 12 tRNA(Cys), cytoplasmic + 28 tRNA(His), cytoplasmic + 70 tRNA(Tyr), cytoplasmic + 127 tRNA(Ala), cytoplasmic + 114 tRNA(Asn), cytoplasmic + 71 tRNA(Gln), cytoplasmic + 62 tRNA(Gly), cytoplasmic + 115 tRNA(Lys), cytoplasmic + 73 tRNA(Phe), cytoplasmic + 55 tRNA(Pro), cytoplasmic + 105 tRNA(Ser), cytoplasmic + 83 tRNA(Thr), cytoplasmic + 98 tRNA(Asp), cytoplasmic + 52 s_1583 + 123 s_1591 + KLMA 20264 peptide in the cytoplasm. r_KLMA_20264_peptide_translation, no gene assigned.
- 835 ATP + 1670 H2O + 835 GTP + 30 Val-tRNA(Val) + 29 Ile-tRNA(Ile) + 40 Leu-tRNA(Leu) + 5 Trp-tRNA(Trp) + 6 Met-tRNA(Met) + 4 Cys-tRNA(Cys) + 8 His-tRNA(His) + 10 Tyr-tRNA(Tyr) + 21 Ala-tRNA(Ala) + 30 Asn-tRNA(Asn) + 15 Gln-tRNA(Gln) + 10 Gly-tRNA(Gly) + 34 Lys-tRNA(Lys) + 21 Phe-tRNA(Phe) + 14 Pro-tRNA(Pro) + 32 Ser-tRNA(Ser) + 15 Thr-tRNA(Thr) + 29 Asp-tRNA(Asp) + 18 s_0428 + 46 s_0748 → 1670 H+ + 835 ADP + 1670 phosphate + 835 GDP + 30 tRNA(Val), cytoplasmic + 29 tRNA(Ile), cytoplasmic + 40 tRNA(Leu), cytoplasmic + 5 tRNA(Trp), cytoplasmic + 6 tRNA(Met), cytoplasmic + 4 tRNA(Cys), cytoplasmic + 8 tRNA(His), cytoplasmic + 10 tRNA(Tyr), cytoplasmic + 21 tRNA(Ala), cytoplasmic + 30 tRNA(Asn), cytoplasmic + 15 tRNA(Gln), cytoplasmic + 10 tRNA(Gly), cytoplasmic + 34 tRNA(Lys), cytoplasmic + 21 tRNA(Phe), cytoplasmic + 14 tRNA(Pro), cytoplasmic + 32 tRNA(Ser), cytoplasmic + 15 tRNA(Thr), cytoplasmic + 29 tRNA(Asp), cytoplasmic + 18 s_1583 + 46 s_1591 + KLMA 20353 peptide in the cytoplasm. r_KLMA_20353_peptide_translation, no gene assigned.
- 533 ATP + 1066 H2O + 533 GTP + 22 Val-tRNA(Val) + 16 Ile-tRNA(Ile) + 35 Leu-tRNA(Leu) + Trp-tRNA(Trp) + 2 Met-tRNA(Met) + 2 Cys-tRNA(Cys) + 4 His-tRNA(His) + 7 Tyr-tRNA(Tyr) + 22 Ala-tRNA(Ala) + 10 Asn-tRNA(Asn) + 10 Gln-tRNA(Gln) + 14 Gly-tRNA(Gly) + 19 Lys-tRNA(Lys) + 22 Phe-tRNA(Phe) + 8 Pro-tRNA(Pro) + 30 Ser-tRNA(Ser) + 17 Thr-tRNA(Thr) + 9 Asp-tRNA(Asp) + 2 s_0428 + 14 s_0748 → 1066 H+ + 533 ADP + 1066 phosphate + 533 GDP + 22 tRNA(Val), cytoplasmic + 16 tRNA(Ile), cytoplasmic + 35 tRNA(Leu), cytoplasmic + tRNA(Trp), cytoplasmic + 2 tRNA(Met), cytoplasmic + 2 tRNA(Cys), cytoplasmic + 4 tRNA(His), cytoplasmic + 7 tRNA(Tyr), cytoplasmic + 22 tRNA(Ala), cytoplasmic + 10 tRNA(Asn), cytoplasmic + 10 tRNA(Gln), cytoplasmic + 14 tRNA(Gly), cytoplasmic + 19 tRNA(Lys), cytoplasmic + 22 tRNA(Phe), cytoplasmic + 8 tRNA(Pro), cytoplasmic + 30 tRNA(Ser), cytoplasmic + 17 tRNA(Thr), cytoplasmic + 9 tRNA(Asp), cytoplasmic + 2 s_1583 + 14 s_1591 + KLMA 20382 peptide in the cytoplasm. r_KLMA_20382_peptide_translation, no gene assigned.
- 285 ATP + 570 H2O + 285 GTP + 10 Val-tRNA(Val) + 3 Ile-tRNA(Ile) + 13 Leu-tRNA(Leu) + Trp-tRNA(Trp) + 5 Met-tRNA(Met) + 2 Cys-tRNA(Cys) + 6 His-tRNA(His) + 2 Tyr-tRNA(Tyr) + 9 Ala-tRNA(Ala) + 6 Asn-tRNA(Asn) + 5 Gln-tRNA(Gln) + 6 Gly-tRNA(Gly) + 29 Lys-tRNA(Lys) + 3 Phe-tRNA(Phe) + 4 Pro-tRNA(Pro) + 10 Ser-tRNA(Ser) + 12 Thr-tRNA(Thr) + 6 Asp-tRNA(Asp) + 4 s_0428 + 6 s_0748 → 570 H+ + 285 ADP + 570 phosphate + 285 GDP + 10 tRNA(Val), cytoplasmic + 3 tRNA(Ile), cytoplasmic + 13 tRNA(Leu), cytoplasmic + tRNA(Trp), cytoplasmic + 5 tRNA(Met), cytoplasmic + 2 tRNA(Cys), cytoplasmic + 6 tRNA(His), cytoplasmic + 2 tRNA(Tyr), cytoplasmic + 9 tRNA(Ala), cytoplasmic + 6 tRNA(Asn), cytoplasmic + 5 tRNA(Gln), cytoplasmic + 6 tRNA(Gly), cytoplasmic + 29 tRNA(Lys), cytoplasmic + 3 tRNA(Phe), cytoplasmic + 4 tRNA(Pro), cytoplasmic + 10 tRNA(Ser), cytoplasmic + 12 tRNA(Thr), cytoplasmic + 6 tRNA(Asp), cytoplasmic + 4 s_1583 + 6 s_1591 + KLMA 20391 peptide in the cytoplasm. r_KLMA_20391_peptide_translation, no gene assigned.
- 1211 ATP + 2422 H2O + 1211 GTP + 35 Val-tRNA(Val) + 34 Ile-tRNA(Ile) + 52 Leu-tRNA(Leu) + 2 Trp-tRNA(Trp) + 16 Met-tRNA(Met) + 13 Cys-tRNA(Cys) + 7 His-tRNA(His) + 19 Tyr-tRNA(Tyr) + 30 Ala-tRNA(Ala) + 42 Asn-tRNA(Asn) + 44 Gln-tRNA(Gln) + 14 Gly-tRNA(Gly) + 33 Lys-tRNA(Lys) + 15 Phe-tRNA(Phe) + 52 Pro-tRNA(Pro) + 49 Ser-tRNA(Ser) + 23 Thr-tRNA(Thr) + 41 Asp-tRNA(Asp) + 31 s_0428 + 53 s_0748 → 2422 H+ + 1211 ADP + 2422 phosphate + 1211 GDP + 35 tRNA(Val), cytoplasmic + 34 tRNA(Ile), cytoplasmic + 52 tRNA(Leu), cytoplasmic + 2 tRNA(Trp), cytoplasmic + 16 tRNA(Met), cytoplasmic + 13 tRNA(Cys), cytoplasmic + 7 tRNA(His), cytoplasmic + 19 tRNA(Tyr), cytoplasmic + 30 tRNA(Ala), cytoplasmic + 42 tRNA(Asn), cytoplasmic + 44 tRNA(Gln), cytoplasmic + 14 tRNA(Gly), cytoplasmic + 33 tRNA(Lys), cytoplasmic + 15 tRNA(Phe), cytoplasmic + 52 tRNA(Pro), cytoplasmic + 49 tRNA(Ser), cytoplasmic + 23 tRNA(Thr), cytoplasmic + 41 tRNA(Asp), cytoplasmic + 31 s_1583 + 53 s_1591 + KLMA 20419 peptide in the cytoplasm. r_KLMA_20419_peptide_translation, no gene assigned.
- 1167 ATP + 2334 H2O + 1167 GTP + 25 Val-tRNA(Val) + 38 Ile-tRNA(Ile) + 63 Leu-tRNA(Leu) + 3 Trp-tRNA(Trp) + 10 Met-tRNA(Met) + 3 Cys-tRNA(Cys) + 8 His-tRNA(His) + 11 Tyr-tRNA(Tyr) + 35 Ala-tRNA(Ala) + 45 Asn-tRNA(Asn) + 31 Gln-tRNA(Gln) + 20 Gly-tRNA(Gly) + 35 Lys-tRNA(Lys) + 23 Phe-tRNA(Phe) + 31 Pro-tRNA(Pro) + 59 Ser-tRNA(Ser) + 36 Thr-tRNA(Thr) + 38 Asp-tRNA(Asp) + 27 s_0428 + 42 s_0748 → 2334 H+ + 1167 ADP + 2334 phosphate + 1167 GDP + 25 tRNA(Val), cytoplasmic + 38 tRNA(Ile), cytoplasmic + 63 tRNA(Leu), cytoplasmic + 3 tRNA(Trp), cytoplasmic + 10 tRNA(Met), cytoplasmic + 3 tRNA(Cys), cytoplasmic + 8 tRNA(His), cytoplasmic + 11 tRNA(Tyr), cytoplasmic + 35 tRNA(Ala), cytoplasmic + 45 tRNA(Asn), cytoplasmic + 31 tRNA(Gln), cytoplasmic + 20 tRNA(Gly), cytoplasmic + 35 tRNA(Lys), cytoplasmic + 23 tRNA(Phe), cytoplasmic + 31 tRNA(Pro), cytoplasmic + 59 tRNA(Ser), cytoplasmic + 36 tRNA(Thr), cytoplasmic + 38 tRNA(Asp), cytoplasmic + 27 s_1583 + 42 s_1591 + KLMA 20450 peptide in the cytoplasm. r_KLMA_20450_peptide_translation, no gene assigned.
- 787 ATP + 1574 H2O + 787 GTP + 30 Val-tRNA(Val) + 34 Ile-tRNA(Ile) + 61 Leu-tRNA(Leu) + 9 Trp-tRNA(Trp) + 12 Met-tRNA(Met) + 6 Cys-tRNA(Cys) + 5 His-tRNA(His) + 24 Tyr-tRNA(Tyr) + 21 Ala-tRNA(Ala) + 13 Asn-tRNA(Asn) + 12 Gln-tRNA(Gln) + 19 Gly-tRNA(Gly) + 11 Lys-tRNA(Lys) + 35 Phe-tRNA(Phe) + 22 Pro-tRNA(Pro) + 37 Ser-tRNA(Ser) + 16 Thr-tRNA(Thr) + 6 Asp-tRNA(Asp) + 10 s_0428 + 10 s_0748 → 1574 H+ + 787 ADP + 1574 phosphate + 787 GDP + 30 tRNA(Val), cytoplasmic + 34 tRNA(Ile), cytoplasmic + 61 tRNA(Leu), cytoplasmic + 9 tRNA(Trp), cytoplasmic + 12 tRNA(Met), cytoplasmic + 6 tRNA(Cys), cytoplasmic + 5 tRNA(His), cytoplasmic + 24 tRNA(Tyr), cytoplasmic + 21 tRNA(Ala), cytoplasmic + 13 tRNA(Asn), cytoplasmic + 12 tRNA(Gln), cytoplasmic + 19 tRNA(Gly), cytoplasmic + 11 tRNA(Lys), cytoplasmic + 35 tRNA(Phe), cytoplasmic + 22 tRNA(Pro), cytoplasmic + 37 tRNA(Ser), cytoplasmic + 16 tRNA(Thr), cytoplasmic + 6 tRNA(Asp), cytoplasmic + 10 s_1583 + 10 s_1591 + KLMA 20497 peptide in the cytoplasm. r_KLMA_20497_peptide_translation, no gene assigned.
- 1523 ATP + 3046 H2O + 1523 GTP + 52 Val-tRNA(Val) + 41 Ile-tRNA(Ile) + 77 Leu-tRNA(Leu) + 6 Trp-tRNA(Trp) + 14 Met-tRNA(Met) + 12 Cys-tRNA(Cys) + 14 His-tRNA(His) + 27 Tyr-tRNA(Tyr) + 60 Ala-tRNA(Ala) + 41 Asn-tRNA(Asn) + 35 Gln-tRNA(Gln) + 35 Gly-tRNA(Gly) + 37 Lys-tRNA(Lys) + 40 Phe-tRNA(Phe) + 40 Pro-tRNA(Pro) + 65 Ser-tRNA(Ser) + 48 Thr-tRNA(Thr) + 46 Asp-tRNA(Asp) + 30 s_0428 + 41 s_0748 → 3046 H+ + 1523 ADP + 3046 phosphate + 1523 GDP + 52 tRNA(Val), cytoplasmic + 41 tRNA(Ile), cytoplasmic + 77 tRNA(Leu), cytoplasmic + 6 tRNA(Trp), cytoplasmic + 14 tRNA(Met), cytoplasmic + 12 tRNA(Cys), cytoplasmic + 14 tRNA(His), cytoplasmic + 27 tRNA(Tyr), cytoplasmic + 60 tRNA(Ala), cytoplasmic + 41 tRNA(Asn), cytoplasmic + 35 tRNA(Gln), cytoplasmic + 35 tRNA(Gly), cytoplasmic + 37 tRNA(Lys), cytoplasmic + 40 tRNA(Phe), cytoplasmic + 40 tRNA(Pro), cytoplasmic + 65 tRNA(Ser), cytoplasmic + 48 tRNA(Thr), cytoplasmic + 46 tRNA(Asp), cytoplasmic + 30 s_1583 + 41 s_1591 + KLMA 20498 peptide in the cytoplasm. r_KLMA_20498_peptide_translation, no gene assigned.
- 923 ATP + 1846 H2O + 923 GTP + 16 Val-tRNA(Val) + 28 Ile-tRNA(Ile) + 46 Leu-tRNA(Leu) + 16 Trp-tRNA(Trp) + 11 Met-tRNA(Met) + 5 Cys-tRNA(Cys) + 17 His-tRNA(His) + 28 Tyr-tRNA(Tyr) + 21 Ala-tRNA(Ala) + 26 Asn-tRNA(Asn) + 10 Gln-tRNA(Gln) + 28 Gly-tRNA(Gly) + 23 Lys-tRNA(Lys) + 27 Phe-tRNA(Phe) + 20 Pro-tRNA(Pro) + 33 Ser-tRNA(Ser) + 28 Thr-tRNA(Thr) + 33 Asp-tRNA(Asp) + 22 s_0428 + 23 s_0748 → 1846 H+ + 923 ADP + 1846 phosphate + 923 GDP + 16 tRNA(Val), cytoplasmic + 28 tRNA(Ile), cytoplasmic + 46 tRNA(Leu), cytoplasmic + 16 tRNA(Trp), cytoplasmic + 11 tRNA(Met), cytoplasmic + 5 tRNA(Cys), cytoplasmic + 17 tRNA(His), cytoplasmic + 28 tRNA(Tyr), cytoplasmic + 21 tRNA(Ala), cytoplasmic + 26 tRNA(Asn), cytoplasmic + 10 tRNA(Gln), cytoplasmic + 28 tRNA(Gly), cytoplasmic + 23 tRNA(Lys), cytoplasmic + 27 tRNA(Phe), cytoplasmic + 20 tRNA(Pro), cytoplasmic + 33 tRNA(Ser), cytoplasmic + 28 tRNA(Thr), cytoplasmic + 33 tRNA(Asp), cytoplasmic + 22 s_1583 + 23 s_1591 + KLMA 20518 peptide in the cytoplasm. r_KLMA_20518_peptide_translation, no gene assigned.
- 493 ATP + 986 H2O + 493 GTP + 14 Val-tRNA(Val) + 19 Ile-tRNA(Ile) + 17 Leu-tRNA(Leu) + Trp-tRNA(Trp) + 8 Met-tRNA(Met) + 3 Cys-tRNA(Cys) + 7 His-tRNA(His) + 10 Tyr-tRNA(Tyr) + 12 Ala-tRNA(Ala) + 16 Asn-tRNA(Asn) + 13 Gln-tRNA(Gln) + 11 Gly-tRNA(Gly) + 10 Lys-tRNA(Lys) + 11 Phe-tRNA(Phe) + 13 Pro-tRNA(Pro) + 24 Ser-tRNA(Ser) + 19 Thr-tRNA(Thr) + 12 Asp-tRNA(Asp) + 11 s_0428 + 15 s_0748 → 986 H+ + 493 ADP + 986 phosphate + 493 GDP + 14 tRNA(Val), cytoplasmic + 19 tRNA(Ile), cytoplasmic + 17 tRNA(Leu), cytoplasmic + tRNA(Trp), cytoplasmic + 8 tRNA(Met), cytoplasmic + 3 tRNA(Cys), cytoplasmic + 7 tRNA(His), cytoplasmic + 10 tRNA(Tyr), cytoplasmic + 12 tRNA(Ala), cytoplasmic + 16 tRNA(Asn), cytoplasmic + 13 tRNA(Gln), cytoplasmic + 11 tRNA(Gly), cytoplasmic + 10 tRNA(Lys), cytoplasmic + 11 tRNA(Phe), cytoplasmic + 13 tRNA(Pro), cytoplasmic + 24 tRNA(Ser), cytoplasmic + 19 tRNA(Thr), cytoplasmic + 12 tRNA(Asp), cytoplasmic + 11 s_1583 + 15 s_1591 + KLMA 20562 peptide in the cytoplasm. r_KLMA_20562_peptide_translation, no gene assigned.
- 701 ATP + 1402 H2O + 701 GTP + 18 Val-tRNA(Val) + 22 Ile-tRNA(Ile) + 36 Leu-tRNA(Leu) + 2 Trp-tRNA(Trp) + 15 Met-tRNA(Met) + 7 Cys-tRNA(Cys) + 5 His-tRNA(His) + 7 Tyr-tRNA(Tyr) + 20 Ala-tRNA(Ala) + 16 Asn-tRNA(Asn) + 16 Gln-tRNA(Gln) + 24 Gly-tRNA(Gly) + 26 Lys-tRNA(Lys) + 17 Phe-tRNA(Phe) + 12 Pro-tRNA(Pro) + 27 Ser-tRNA(Ser) + 21 Thr-tRNA(Thr) + 27 Asp-tRNA(Asp) + 8 s_0428 + 24 s_0748 → 1402 H+ + 701 ADP + 1402 phosphate + 701 GDP + 18 tRNA(Val), cytoplasmic + 22 tRNA(Ile), cytoplasmic + 36 tRNA(Leu), cytoplasmic + 2 tRNA(Trp), cytoplasmic + 15 tRNA(Met), cytoplasmic + 7 tRNA(Cys), cytoplasmic + 5 tRNA(His), cytoplasmic + 7 tRNA(Tyr), cytoplasmic + 20 tRNA(Ala), cytoplasmic + 16 tRNA(Asn), cytoplasmic + 16 tRNA(Gln), cytoplasmic + 24 tRNA(Gly), cytoplasmic + 26 tRNA(Lys), cytoplasmic + 17 tRNA(Phe), cytoplasmic + 12 tRNA(Pro), cytoplasmic + 27 tRNA(Ser), cytoplasmic + 21 tRNA(Thr), cytoplasmic + 27 tRNA(Asp), cytoplasmic + 8 s_1583 + 24 s_1591 + KLMA 20650 peptide in the cytoplasm. r_KLMA_20650_peptide_translation, no gene assigned.
- 627 ATP + 1254 H2O + 627 GTP + 30 Val-tRNA(Val) + 9 Ile-tRNA(Ile) + 17 Leu-tRNA(Leu) + 3 Trp-tRNA(Trp) + 4 Met-tRNA(Met) + His-tRNA(His) + Tyr-tRNA(Tyr) + 13 Ala-tRNA(Ala) + 20 Asn-tRNA(Asn) + 15 Gln-tRNA(Gln) + 4 Gly-tRNA(Gly) + 37 Lys-tRNA(Lys) + 7 Phe-tRNA(Phe) + 12 Pro-tRNA(Pro) + 26 Ser-tRNA(Ser) + 24 Thr-tRNA(Thr) + 13 Asp-tRNA(Asp) + 7 s_0428 + 70 s_0748 → 1254 H+ + 627 ADP + 1254 phosphate + 627 GDP + 30 tRNA(Val), cytoplasmic + 9 tRNA(Ile), cytoplasmic + 17 tRNA(Leu), cytoplasmic + 3 tRNA(Trp), cytoplasmic + 4 tRNA(Met), cytoplasmic + tRNA(His), cytoplasmic + tRNA(Tyr), cytoplasmic + 13 tRNA(Ala), cytoplasmic + 20 tRNA(Asn), cytoplasmic + 15 tRNA(Gln), cytoplasmic + 4 tRNA(Gly), cytoplasmic + 37 tRNA(Lys), cytoplasmic + 7 tRNA(Phe), cytoplasmic + 12 tRNA(Pro), cytoplasmic + 26 tRNA(Ser), cytoplasmic + 24 tRNA(Thr), cytoplasmic + 13 tRNA(Asp), cytoplasmic + 7 s_1583 + 70 s_1591 + KLMA 20651 peptide in the cytoplasm. r_KLMA_20651_peptide_translation, no gene assigned.
- 1105 ATP + 2210 H2O + 1105 GTP + 33 Val-tRNA(Val) + 25 Ile-tRNA(Ile) + 48 Leu-tRNA(Leu) + 12 Trp-tRNA(Trp) + 10 Met-tRNA(Met) + 15 Cys-tRNA(Cys) + 6 His-tRNA(His) + 18 Tyr-tRNA(Tyr) + 23 Ala-tRNA(Ala) + 38 Asn-tRNA(Asn) + 21 Gln-tRNA(Gln) + 24 Gly-tRNA(Gly) + 45 Lys-tRNA(Lys) + 40 Phe-tRNA(Phe) + 18 Pro-tRNA(Pro) + 42 Ser-tRNA(Ser) + 30 Thr-tRNA(Thr) + 42 Asp-tRNA(Asp) + 19 s_0428 + 43 s_0748 → 2210 H+ + 1105 ADP + 2210 phosphate + 1105 GDP + 33 tRNA(Val), cytoplasmic + 25 tRNA(Ile), cytoplasmic + 48 tRNA(Leu), cytoplasmic + 12 tRNA(Trp), cytoplasmic + 10 tRNA(Met), cytoplasmic + 15 tRNA(Cys), cytoplasmic + 6 tRNA(His), cytoplasmic + 18 tRNA(Tyr), cytoplasmic + 23 tRNA(Ala), cytoplasmic + 38 tRNA(Asn), cytoplasmic + 21 tRNA(Gln), cytoplasmic + 24 tRNA(Gly), cytoplasmic + 45 tRNA(Lys), cytoplasmic + 40 tRNA(Phe), cytoplasmic + 18 tRNA(Pro), cytoplasmic + 42 tRNA(Ser), cytoplasmic + 30 tRNA(Thr), cytoplasmic + 42 tRNA(Asp), cytoplasmic + 19 s_1583 + 43 s_1591 + KLMA 20667 peptide in the cytoplasm. r_KLMA_20667_peptide_translation, no gene assigned.
- 1069 ATP + 2138 H2O + 1069 GTP + 30 Val-tRNA(Val) + 35 Ile-tRNA(Ile) + 32 Leu-tRNA(Leu) + 48 Met-tRNA(Met) + 4 Cys-tRNA(Cys) + 5 His-tRNA(His) + 6 Tyr-tRNA(Tyr) + 32 Ala-tRNA(Ala) + 26 Asn-tRNA(Asn) + 40 Gln-tRNA(Gln) + 46 Gly-tRNA(Gly) + 48 Lys-tRNA(Lys) + 24 Phe-tRNA(Phe) + 21 Pro-tRNA(Pro) + 39 Ser-tRNA(Ser) + 31 Thr-tRNA(Thr) + 24 Asp-tRNA(Asp) + 14 s_0428 + 29 s_0748 → 2138 H+ + 1069 ADP + 2138 phosphate + 1069 GDP + 30 tRNA(Val), cytoplasmic + 35 tRNA(Ile), cytoplasmic + 32 tRNA(Leu), cytoplasmic + 48 tRNA(Met), cytoplasmic + 4 tRNA(Cys), cytoplasmic + 5 tRNA(His), cytoplasmic + 6 tRNA(Tyr), cytoplasmic + 32 tRNA(Ala), cytoplasmic + 26 tRNA(Asn), cytoplasmic + 40 tRNA(Gln), cytoplasmic + 46 tRNA(Gly), cytoplasmic + 48 tRNA(Lys), cytoplasmic + 24 tRNA(Phe), cytoplasmic + 21 tRNA(Pro), cytoplasmic + 39 tRNA(Ser), cytoplasmic + 31 tRNA(Thr), cytoplasmic + 24 tRNA(Asp), cytoplasmic + 14 s_1583 + 29 s_1591 + KLMA 20714 peptide in the cytoplasm. r_KLMA_20714_peptide_translation, no gene assigned.
- 2043 ATP + 4086 H2O + 2043 GTP + 72 Val-tRNA(Val) + 59 Ile-tRNA(Ile) + 99 Leu-tRNA(Leu) + 6 Trp-tRNA(Trp) + 13 Met-tRNA(Met) + 7 Cys-tRNA(Cys) + 17 His-tRNA(His) + 30 Tyr-tRNA(Tyr) + 59 Ala-tRNA(Ala) + 55 Asn-tRNA(Asn) + 43 Gln-tRNA(Gln) + 72 Gly-tRNA(Gly) + 78 Lys-tRNA(Lys) + 59 Phe-tRNA(Phe) + 54 Pro-tRNA(Pro) + 61 Ser-tRNA(Ser) + 54 Thr-tRNA(Thr) + 77 Asp-tRNA(Asp) + 31 s_0428 + 75 s_0748 → 4086 H+ + 2043 ADP + 4086 phosphate + 2043 GDP + 72 tRNA(Val), cytoplasmic + 59 tRNA(Ile), cytoplasmic + 99 tRNA(Leu), cytoplasmic + 6 tRNA(Trp), cytoplasmic + 13 tRNA(Met), cytoplasmic + 7 tRNA(Cys), cytoplasmic + 17 tRNA(His), cytoplasmic + 30 tRNA(Tyr), cytoplasmic + 59 tRNA(Ala), cytoplasmic + 55 tRNA(Asn), cytoplasmic + 43 tRNA(Gln), cytoplasmic + 72 tRNA(Gly), cytoplasmic + 78 tRNA(Lys), cytoplasmic + 59 tRNA(Phe), cytoplasmic + 54 tRNA(Pro), cytoplasmic + 61 tRNA(Ser), cytoplasmic + 54 tRNA(Thr), cytoplasmic + 77 tRNA(Asp), cytoplasmic + 31 s_1583 + 75 s_1591 + KLMA 30033 peptide in the cytoplasm. r_KLMA_30033_peptide_translation, no gene assigned.
- 309 ATP + 618 H2O + 309 GTP + 13 Val-tRNA(Val) + Ile-tRNA(Ile) + 11 Leu-tRNA(Leu) + 6 Met-tRNA(Met) + His-tRNA(His) + 3 Tyr-tRNA(Tyr) + 13 Ala-tRNA(Ala) + 4 Asn-tRNA(Asn) + Gln-tRNA(Gln) + 19 Gly-tRNA(Gly) + 28 Lys-tRNA(Lys) + 4 Phe-tRNA(Phe) + 7 Pro-tRNA(Pro) + 15 Ser-tRNA(Ser) + 11 Thr-tRNA(Thr) + 5 Asp-tRNA(Asp) + 8 s_0428 + 4 s_0748 → 618 H+ + 309 ADP + 618 phosphate + 309 GDP + 13 tRNA(Val), cytoplasmic + tRNA(Ile), cytoplasmic + 11 tRNA(Leu), cytoplasmic + 6 tRNA(Met), cytoplasmic + tRNA(His), cytoplasmic + 3 tRNA(Tyr), cytoplasmic + 13 tRNA(Ala), cytoplasmic + 4 tRNA(Asn), cytoplasmic + tRNA(Gln), cytoplasmic + 19 tRNA(Gly), cytoplasmic + 28 tRNA(Lys), cytoplasmic + 4 tRNA(Phe), cytoplasmic + 7 tRNA(Pro), cytoplasmic + 15 tRNA(Ser), cytoplasmic + 11 tRNA(Thr), cytoplasmic + 5 tRNA(Asp), cytoplasmic + 8 s_1583 + 4 s_1591 + KLMA 30095 peptide in the cytoplasm. r_KLMA_30095_peptide_translation, no gene assigned.
- 1417 ATP + 2834 H2O + 1417 GTP + 54 Val-tRNA(Val) + 53 Ile-tRNA(Ile) + 89 Leu-tRNA(Leu) + 4 Trp-tRNA(Trp) + 25 Met-tRNA(Met) + 12 Cys-tRNA(Cys) + 13 His-tRNA(His) + 16 Tyr-tRNA(Tyr) + 35 Ala-tRNA(Ala) + 48 Asn-tRNA(Asn) + 26 Gln-tRNA(Gln) + 18 Gly-tRNA(Gly) + 45 Lys-tRNA(Lys) + 25 Phe-tRNA(Phe) + 24 Pro-tRNA(Pro) + 60 Ser-tRNA(Ser) + 32 Thr-tRNA(Thr) + 54 Asp-tRNA(Asp) + 30 s_0428 + 45 s_0748 → 2834 H+ + 1417 ADP + 2834 phosphate + 1417 GDP + 54 tRNA(Val), cytoplasmic + 53 tRNA(Ile), cytoplasmic + 89 tRNA(Leu), cytoplasmic + 4 tRNA(Trp), cytoplasmic + 25 tRNA(Met), cytoplasmic + 12 tRNA(Cys), cytoplasmic + 13 tRNA(His), cytoplasmic + 16 tRNA(Tyr), cytoplasmic + 35 tRNA(Ala), cytoplasmic + 48 tRNA(Asn), cytoplasmic + 26 tRNA(Gln), cytoplasmic + 18 tRNA(Gly), cytoplasmic + 45 tRNA(Lys), cytoplasmic + 25 tRNA(Phe), cytoplasmic + 24 tRNA(Pro), cytoplasmic + 60 tRNA(Ser), cytoplasmic + 32 tRNA(Thr), cytoplasmic + 54 tRNA(Asp), cytoplasmic + 30 s_1583 + 45 s_1591 + KLMA 30117 peptide in the cytoplasm. r_KLMA_30117_peptide_translation, no gene assigned.
- 431 ATP + 862 H2O + 431 GTP + 16 Val-tRNA(Val) + 16 Ile-tRNA(Ile) + 15 Leu-tRNA(Leu) + 2 Trp-tRNA(Trp) + 8 Met-tRNA(Met) + 3 Cys-tRNA(Cys) + His-tRNA(His) + 5 Tyr-tRNA(Tyr) + 13 Ala-tRNA(Ala) + 9 Asn-tRNA(Asn) + 6 Gln-tRNA(Gln) + 19 Gly-tRNA(Gly) + 18 Lys-tRNA(Lys) + 10 Phe-tRNA(Phe) + 2 Pro-tRNA(Pro) + 16 Ser-tRNA(Ser) + 17 Thr-tRNA(Thr) + 17 Asp-tRNA(Asp) + 10 s_0428 + 12 s_0748 → 862 H+ + 431 ADP + 862 phosphate + 431 GDP + 16 tRNA(Val), cytoplasmic + 16 tRNA(Ile), cytoplasmic + 15 tRNA(Leu), cytoplasmic + 2 tRNA(Trp), cytoplasmic + 8 tRNA(Met), cytoplasmic + 3 tRNA(Cys), cytoplasmic + tRNA(His), cytoplasmic + 5 tRNA(Tyr), cytoplasmic + 13 tRNA(Ala), cytoplasmic + 9 tRNA(Asn), cytoplasmic + 6 tRNA(Gln), cytoplasmic + 19 tRNA(Gly), cytoplasmic + 18 tRNA(Lys), cytoplasmic + 10 tRNA(Phe), cytoplasmic + 2 tRNA(Pro), cytoplasmic + 16 tRNA(Ser), cytoplasmic + 17 tRNA(Thr), cytoplasmic + 17 tRNA(Asp), cytoplasmic + 10 s_1583 + 12 s_1591 + KLMA 30127 peptide in the cytoplasm. r_KLMA_30127_peptide_translation, no gene assigned.